Metabolic pathways - Pseudotamlana carrageenivorans (part 3 of 7)
KEGG pathway taj01100
Organism: Pseudotamlana carrageenivorans (Prokaryotes > Bacteria > Bacteroidota > Pseudotamlana)
Projected from a reference pathway through KEGG orthologs, so not all of it need apply to this organism.

Phosphatidylethanolamine (PE) biosynthesis, PA => PS => PE (module M00093, complete in this genome):
(1) Phosphatidate <=> CDP-diacylglycerol. CTP + Phosphatidate <=> Diphosphate + CDP-diacylglycerol (R01799, EC 2.7.7.41). Catalysed by phosphatidate cytidylyltransferase: C1A40_10205.
(2) CDP-diacylglycerol <=> Phosphatidylserine. CDP-diacylglycerol + L-Serine <=> CMP + Phosphatidylserine (R01800, EC 2.7.8.8). Catalysed by CDP-diacylglycerol---serine O-phosphatidyltransferase: C1A40_00785.
(3) Phosphatidylserine <=> Phosphatidylethanolamine. Phosphatidylserine <=> Phosphatidylethanolamine + CO2 (R02055, EC 4.1.1.65). Catalysed by phosphatidylserine decarboxylase: C1A40_10200.

Glycogen biosynthesis, glucose-1P => glycogen/starch (module M00854, complete in this genome):
(1) D-Glucose 1-phosphate <=> UDP-glucose. Reaction R00289. No gene is listed for this step.
(2) UDP-glucose <=> Amylose. Reaction R00292. No gene is listed for this step.
(3) From the substrate of step 1: D-Glucose 1-phosphate <=> ADP-glucose. ATP + D-Glucose 1-phosphate <=> Diphosphate + ADP-glucose (R00948, EC 2.7.7.27). Catalysed by glucose-1-phosphate adenylyltransferase: C1A40_06765.
(4) ADP-glucose <=> Amylose. ADP-glucose + Amylose <=> ADP + Amylose (R02421, EC 2.4.1.21). Catalysed by starch synthase: C1A40_04345, C1A40_06770.
(5) Amylose <=> Starch (R02110, EC 2.4.1.18). Catalysed by 1,4-alpha-glucan branching enzyme: C1A40_06760.

GDP-Man biosynthesis, Fru-6P => GDP-Man (module M01000, complete in this genome):
(1) D-Fructose 6-phosphate <=> D-Mannose 6-phosphate. D-Mannose 6-phosphate <=> D-Fructose 6-phosphate (R00772, EC 5.3.1.8). Catalysed by mannose-6-phosphate isomerase: C1A40_17575.
(2) D-Mannose 6-phosphate <=> D-Mannose 1-phosphate (R01818, EC 5.4.2.8). Catalysed by phosphomannomutase: glmM (C1A40_15805).
(3) D-Mannose 1-phosphate <=> GDP-mannose. GTP + D-Mannose 1-phosphate <=> Diphosphate + GDP-mannose (R00885, EC 2.7.7.13). Catalysed by mannose-1-phosphate guanylyltransferase: C1A40_04055.

Cysteine biosynthesis, serine => cysteine (module M00021, complete in this genome):
(1) L-Serine <=> O-Acetyl-L-serine. L-Serine + Acetyl-CoA <=> O-Acetyl-L-serine + CoA (R00586, EC 2.3.1.30). Catalysed by serine O-acetyltransferase: C1A40_09710.
(2) O-Acetyl-L-serine + Hydrogen sulfide <=> L-Cysteine. O-Acetyl-L-serine + Hydrogen sulfide <=> L-Cysteine + Acetate (R00897, EC 2.5.1.47). Catalysed by cysteine synthase: cysK (C1A40_00660).

Phosphate acetyltransferase-acetate kinase pathway, acetyl-CoA => acetate (module M00579, complete in this genome):
(1) Acetyl-CoA <=> Acetyl phosphate. Acetyl-CoA + Orthophosphate <=> CoA + Acetyl phosphate (R00230, EC 2.3.1.8). Catalysed by phosphate acetyltransferase: C1A40_09760.
(2) Acetyl phosphate <=> Acetate. ATP + Acetate <=> ADP + Acetyl phosphate (R00315, EC 2.7.2.1). Catalysed by acetate kinase: C1A40_09755.

Proline degradation, proline => glutamate (module M00970, complete in this genome):
(1) L-Proline <=> (S)-1-Pyrroline-5-carboxylate. L-Proline + Quinone <=> (S)-1-Pyrroline-5-carboxylate + Hydroquinone (R01253, EC 1.5.5.2). Catalysed by RHH-type transcriptional regulator, proline utilization regulon repressor / proline dehydrogenase / delta 1-pyrroline-5-carboxylate dehydrogenase: C1A40_09800.
(2) (S)-1-Pyrroline-5-carboxylate <=> L-Glutamate 5-semialdehyde. L-Glutamate 5-semialdehyde <=> (S)-1-Pyrroline-5-carboxylate + H2O (R03314). Non-enzymatic.
(3) L-Glutamate 5-semialdehyde <=> L-Glutamate. L-Glutamate 5-semialdehyde + NADP+ + H2O <=> L-Glutamate + NADPH + H+ (R13148, EC 1.2.1.88). Catalysed by RHH-type transcriptional regulator, proline utilization regulon repressor / proline dehydrogenase / delta 1-pyrroline-5-carboxylate dehydrogenase: C1A40_09800.

GDP-L-Fuc biosynthesis, GDP-Man => GDP-L-Fuc (module M01016, complete in this genome):
(1) GDP-mannose <=> GDP-4-dehydro-6-deoxy-D-mannose. GDP-mannose <=> GDP-4-dehydro-6-deoxy-D-mannose + H2O (R00888, EC 4.2.1.47). Catalysed by GDPmannose 4,6-dehydratase: gmd (C1A40_10440).
(2) GDP-4-dehydro-6-deoxy-D-mannose <=> GDP-L-fucose. GDP-L-fucose + NADP+ <=> GDP-4-dehydro-6-deoxy-D-mannose + NADPH + H+ (R05692, EC 1.1.1.271). Catalysed by GDP-L-fucose synthase: C1A40_10430.

Tetrahydrofolate biosynthesis, GTP => THF (module M00126, partly present):
(1) GTP <=> Formamidopyrimidine nucleoside triphosphate. GTP + H2O <=> Formamidopyrimidine nucleoside triphosphate (R00428, EC 3.5.4.16). Catalysed by GTP cyclohydrolase IA: C1A40_01500, folE (C1A40_17510).
(2) Formamidopyrimidine nucleoside triphosphate <=> 2,5-Diaminopyrimidine nucleoside triphosphate. Formamidopyrimidine nucleoside triphosphate + H2O <=> 2,5-Diaminopyrimidine nucleoside triphosphate + Formate (R05046, EC 3.5.4.16). Catalysed by GTP cyclohydrolase IA: C1A40_01500, folE.
(3) 2,5-Diaminopyrimidine nucleoside triphosphate <=> 2,5-Diamino-6-(5'-triphosphoryl-3',4'-trihydroxy-2'-oxopentyl)-amino-4-oxopyrimidine (R05048, EC 3.5.4.16). Catalysed by GTP cyclohydrolase IA: C1A40_01500, folE.
(4) 2,5-Diamino-6-(5'-triphosphoryl-3',4'-trihydroxy-2'-oxopentyl)-amino-4-oxopyrimidine <=> 7,8-Dihydroneopterin 3'-triphosphate. 7,8-Dihydroneopterin 3'-triphosphate + H2O <=> 2,5-Diamino-6-(5'-triphosphoryl-3',4'-trihydroxy-2'-oxopentyl)-amino-4-oxopyrimidine (R04639, EC 3.5.4.16). Catalysed by GTP cyclohydrolase IA: C1A40_01500, folE.
(5) 7,8-Dihydroneopterin 3'-triphosphate <=> Dihydroneopterin phosphate. Reaction R04638. No gene is listed for this step.
(6) Dihydroneopterin phosphate <=> 7,8-Dihydroneopterin. Reaction R04621. No gene is listed for this step.
(7) 7,8-Dihydroneopterin <=> 6-(Hydroxymethyl)-7,8-dihydropterin. 7,8-Dihydroneopterin <=> Glycolaldehyde + 6-(Hydroxymethyl)-7,8-dihydropterin (R03504, EC 4.1.2.25). Catalysed by 7,8-dihydroneopterin aldolase/epimerase/oxygenase: folB (C1A40_06555).
(8) 6-(Hydroxymethyl)-7,8-dihydropterin <=> 6-Hydroxymethyl-7,8-dihydropterin diphosphate. Reaction R03503. No gene is listed for this step.
(9) From the product of step 7: 6-(Hydroxymethyl)-7,8-dihydropterin <=> Dihydropteroate. 6-(Hydroxymethyl)-7,8-dihydropterin + 4-Aminobenzoate <=> Dihydropteroate + H2O (R03066, EC 2.5.1.15). Catalysed by dihydropteroate synthase: folP (C1A40_11790).
(10) From the product of step 8: 6-Hydroxymethyl-7,8-dihydropterin diphosphate <=> Dihydropteroate. 6-Hydroxymethyl-7,8-dihydropterin diphosphate + 4-Aminobenzoate <=> Diphosphate + Dihydropteroate (R03067, EC 2.5.1.15). Catalysed by dihydropteroate synthase: folP.
(11) Dihydropteroate <=> Dihydrofolate. ATP + Dihydropteroate + L-Glutamate <=> ADP + Orthophosphate + Dihydrofolate (R02237, EC 6.3.2.12, 6.3.2.17). Catalysed by dihydrofolate synthase / folylpolyglutamate synthase: C1A40_08810.
(12) Dihydrofolate <=> Tetrahydrofolate. Tetrahydrofolate + NAD+ <=> Dihydrofolate + NADH + H+ (R00936, EC 1.5.1.3). Catalysed by dihydrofolate reductase: C1A40_09430. Alternatively: Tetrahydrofolate + NADP+ <=> Dihydrofolate + NADPH + H+ (R00939, EC 1.5.1.3). Catalysed by dihydrofolate reductase: C1A40_09430.

KDO2-lipid A biosynthesis, Raetz pathway, LpxL-LpxM type (module M00060, partly present):
(1) UDP-N-acetyl-alpha-D-glucosamine <=> UDP-3-O-(3-hydroxytetradecanoyl)-N-acetylglucosamine. (3R)-3-Hydroxytetradecanoyl-[acyl-carrier protein] + UDP-N-acetyl-alpha-D-glucosamine <=> Acyl-carrier protein + UDP-3-O-(3-hydroxytetradecanoyl)-N-acetylglucosamine (R04567, EC 2.3.1.129). Catalysed by UDP-N-acetylglucosamine acyltransferase: C1A40_15665.
(2) UDP-3-O-(3-hydroxytetradecanoyl)-N-acetylglucosamine <=> UDP-3-O-(3-hydroxytetradecanoyl)-D-glucosamine. UDP-3-O-(3-hydroxytetradecanoyl)-N-acetylglucosamine + H2O <=> UDP-3-O-(3-hydroxytetradecanoyl)-D-glucosamine + Acetate (R04587, EC 3.5.1.108). Catalysed by UDP-3-O-[3-hydroxymyristoyl] N-acetylglucosamine deacetylase / 3-hydroxyacyl-[acyl-carrier-protein] dehydratase: C1A40_15670.
(3) UDP-3-O-(3-hydroxytetradecanoyl)-D-glucosamine <=> UDP-2,3-bis(3-hydroxytetradecanoyl)glucosamine. UDP-3-O-(3-hydroxytetradecanoyl)-D-glucosamine + (3R)-3-Hydroxytetradecanoyl-[acyl-carrier protein] <=> UDP-2,3-bis(3-hydroxytetradecanoyl)glucosamine + Acyl-carrier protein (R04550, EC 2.3.1.191). Catalysed by UDP-3-O-[3-hydroxymyristoyl] glucosamine N-acyltransferase: lpxD (C1A40_11605), C1A40_15655, lpxD (C1A40_15675).
(4) UDP-2,3-bis(3-hydroxytetradecanoyl)glucosamine <=> Lipid X. UDP-2,3-bis(3-hydroxytetradecanoyl)glucosamine + H2O <=> UMP + Lipid X (R04549, EC 3.6.1.54). Catalysed by UDP-2,3-diacylglucosamine hydrolase: C1A40_07335.
(5) UDP-2,3-bis(3-hydroxytetradecanoyl)glucosamine + Lipid X <=> Lipid A disaccharide. UDP-2,3-bis(3-hydroxytetradecanoyl)glucosamine + Lipid X <=> UDP + Lipid A disaccharide (R04606, EC 2.4.1.182). Catalysed by lipid-A-disaccharide synthase: lpxB (C1A40_10905).
(6) Lipid A disaccharide <=> 2,3,2'3'-Tetrakis(3-hydroxytetradecanoyl)-D-glucosaminyl-1,6-beta-D-glucosamine 1,4'-bisphosphate. ATP + Lipid A disaccharide <=> ADP + 2,3,2'3'-Tetrakis(3-hydroxytetradecanoyl)-D-glucosaminyl-1,6-beta-D-glucosamine 1,4'-bisphosphate (R04657, EC 2.7.1.130). Catalysed by tetraacyldisaccharide 4'-kinase: lpxK (C1A40_02515).
(7) 2,3,2'3'-Tetrakis(3-hydroxytetradecanoyl)-D-glucosaminyl-1,6-beta-D-glucosamine 1,4'-bisphosphate <=> 3-Deoxy-D-manno-octulosonyl-lipid IV(A). 2,3,2'3'-Tetrakis(3-hydroxytetradecanoyl)-D-glucosaminyl-1,6-beta-D-glucosamine 1,4'-bisphosphate + CMP-3-deoxy-D-manno-octulosonate <=> 3-Deoxy-D-manno-octulosonyl-lipid IV(A) + CMP (R04658, EC 2.4.99.12). Catalysed by 3-deoxy-D-manno-octulosonic-acid transferase: C1A40_09395.
(8) 3-Deoxy-D-manno-octulosonyl-lipid IV(A) <=> KDO2-lipid IVA. 3-Deoxy-D-manno-octulosonyl-lipid IV(A) + CMP-3-deoxy-D-manno-octulosonate <=> KDO2-lipid IVA + CMP (R05074, EC 2.4.99.13). Catalysed by 3-deoxy-D-manno-octulosonic-acid transferase: C1A40_09395.
(9) KDO2-lipid IVA <=> Lauroyl-KDO2-lipid IV(A). Dodecanoyl-[acyl-carrier protein] + KDO2-lipid IVA <=> Lauroyl-KDO2-lipid IV(A) + Acyl-carrier protein (R05146, EC 2.3.1.241). Catalysed by Kdo2-lipid IVA lauroyltransferase/acyltransferase: C1A40_15800.
(10) Lauroyl-KDO2-lipid IV(A) <=> KDO2-lipid A. Reaction R05075. No gene is listed for this step.

Glycolysis (Embden-Meyerhof pathway), glucose => pyruvate (module M00001, partly present):
(1) alpha-D-Glucose <=> alpha-D-Glucose 6-phosphate. Reaction R01786 or R02189 or R09085. No gene is listed for this step.
(2) alpha-D-Glucose 6-phosphate <=> D-Fructose 6-phosphate (R13199, EC 5.3.1.9). Catalysed by glucose-6-phosphate isomerase: C1A40_04235.
(3) D-Fructose 6-phosphate <=> D-Fructose 1,6-bisphosphate. ATP + D-Fructose 6-phosphate <=> ADP + D-Fructose 1,6-bisphosphate (R00756, EC 2.7.1.11). Catalysed by 6-phosphofructokinase 1: pfkA (C1A40_14525); ATP-dependent phosphofructokinase / diphosphate-dependent phosphofructokinase: C1A40_05130.
(4) D-Fructose 1,6-bisphosphate <=> Glycerone phosphate + D-Glyceraldehyde 3-phosphate. Reaction R01068 (C1A40_11300, C1A40_12510), as in step 7 of module M00003.
(5) Glycerone phosphate <=> D-Glyceraldehyde 3-phosphate. Reaction R01015 (C1A40_11815), as in step 6 of module M00003.
(6) D-Glyceraldehyde 3-phosphate <=> 3-Phospho-D-glyceroyl phosphate. Reaction R01061 (C1A40_00045, gap), as in step 5 of module M00003.
(7) 3-Phospho-D-glyceroyl phosphate <=> 3-Phospho-D-glycerate. Reaction R01512 (pgk), as in step 4 of module M00003.
(8) 3-Phospho-D-glycerate <=> 2-Phospho-D-glycerate. Reaction R01518 (C1A40_02655), as in step 3 of module M00003.
(9) 2-Phospho-D-glycerate <=> Phosphoenolpyruvate. Reaction R00658 (C1A40_03670), as in step 2 of module M00003.
(10) Phosphoenolpyruvate <=> Pyruvate. ATP + Pyruvate <=> ADP + Phosphoenolpyruvate (R00200, EC 2.7.1.40). Catalysed by pyruvate kinase: pyk (C1A40_07665).

Lysine biosynthesis, succinyl-DAP pathway, aspartate => lysine (module M00016, partly present):
(1) L-Aspartate <=> 4-Phospho-L-aspartate. Reaction R00480 (C1A40_04575, C1A40_08920, C1A40_09645, C1A40_15200), as in step 1 of module M00527.
(2) 4-Phospho-L-aspartate <=> L-Aspartate 4-semialdehyde. Reaction R02291 (C1A40_07270), as in step 2 of module M00527.
(3) L-Aspartate 4-semialdehyde <=> (2S,4S)-4-Hydroxy-2,3,4,5-tetrahydrodipicolinate. Reaction R10147 (C1A40_17985), as in step 3 of module M00527.
(4) (2S,4S)-4-Hydroxy-2,3,4,5-tetrahydrodipicolinate <=> 2,3,4,5-Tetrahydrodipicolinate. Reaction R04198 (dapB), as in step 4 of module M00527. Alternatively: Reaction R04199 (dapB), as in step 4 of module M00527.
(5) 2,3,4,5-Tetrahydrodipicolinate <=> N-Succinyl-2-L-amino-6-oxoheptanedioate. Succinyl-CoA + 2,3,4,5-Tetrahydrodipicolinate + H2O <=> CoA + N-Succinyl-2-L-amino-6-oxoheptanedioate (R04365, EC 2.3.1.117). Catalysed by 2,3,4,5-tetrahydropyridine-2,6-dicarboxylate N-succinyltransferase: C1A40_00085.
(6) N-Succinyl-2-L-amino-6-oxoheptanedioate <=> N-Succinyl-LL-2,6-diaminoheptanedioate. N-Succinyl-LL-2,6-diaminoheptanedioate + 2-Oxoglutarate <=> N-Succinyl-2-L-amino-6-oxoheptanedioate + L-Glutamate (R04475, EC 2.6.1.17). Catalysed by acetylornithine/N-succinyldiaminopimelate aminotransferase: C1A40_09565, C1A40_17700.
(7) N-Succinyl-LL-2,6-diaminoheptanedioate <=> LL-2,6-Diaminoheptanedioate. Reaction R02734. No gene is listed for this step.
(8) LL-2,6-Diaminoheptanedioate <=> meso-2,6-Diaminoheptanedioate. Reaction R02735 (C1A40_00035), as in step 6 of module M00527.
(9) meso-2,6-Diaminoheptanedioate <=> L-Lysine. Reaction R00451 (lysA), as in step 7 of module M00527.

Reductive citrate cycle (Arnon-Buchanan cycle) (module M00173, partly present):
(1) Acetyl-CoA <=> Pyruvate. Reaction R01196 or R10866. No gene is listed for this step.
(2) Pyruvate <=> Phosphoenolpyruvate. ATP + Pyruvate + H2O <=> AMP + Phosphoenolpyruvate + Orthophosphate (R00199, EC 2.7.9.2). Catalysed by pyruvate, water dikinase: C1A40_08750.
(3) Phosphoenolpyruvate <=> Oxaloacetate. Orthophosphate + Oxaloacetate <=> H2O + Phosphoenolpyruvate + CO2 (R00345, EC 4.1.1.31). Catalysed by phosphoenolpyruvate carboxylase: C1A40_04520.
(4) Oxaloacetate <=> (S)-Malate. Reaction R00342 (mdh), as in step 10 of module M00009.
(5) (S)-Malate <=> Fumarate. Reaction R01082 (fumC), as in step 9 of module M00009.
(6) Fumarate <=> Succinate. Reaction R02164 (sdhA, C1A40_08945, C1A40_08935), as in step 8 of module M00009.
(7) Succinate <=> Succinyl-CoA. Reaction R00405 (C1A40_15650, C1A40_17350), as in step 7 of module M00009.
(8) Succinyl-CoA <=> 2-Oxoglutarate. Reaction R01197. No gene is listed for this step.
(9) 2-Oxoglutarate <=> Isocitrate. Reaction R00267 (C1A40_17905), as in step 3 of module M00009.
(10) Isocitrate <=> cis-Aconitate. Reaction R01900 (C1A40_16515, C1A40_16495), as in step 2 of module M00009.
(11) cis-Aconitate <=> Citrate. Reaction R01325 (C1A40_16515, C1A40_16495), as in step 2 of module M00009.
(12) Citrate <=> (3S)-Citryl-CoA. Reaction R01322. No gene is listed for this step.
(13) (3S)-Citryl-CoA <=> Oxaloacetate + Acetyl-CoA. Reaction R00354. No gene is listed for this step.

Riboflavin biosynthesis, plants and bacteria, GTP => riboflavin/FMN/FAD (module M00125, partly present):
(1) GTP <=> 2,5-Diamino-6-(5-phospho-D-ribosylamino)pyrimidin-4(3H)-one. GTP + 4 H2O <=> Formate + 2,5-Diamino-6-(5-phospho-D-ribosylamino)pyrimidin-4(3H)-one + 2 Orthophosphate (R00425, EC 3.5.4.25). Catalysed by 3,4-dihydroxy 2-butanone 4-phosphate synthase / GTP cyclohydrolase II: ribB (C1A40_17155).
(2) 2,5-Diamino-6-(5-phospho-D-ribosylamino)pyrimidin-4(3H)-one <=> 5-Amino-6-(5'-phosphoribosylamino)uracil. 2,5-Diamino-6-(5-phospho-D-ribosylamino)pyrimidin-4(3H)-one + H2O <=> 5-Amino-6-(5'-phosphoribosylamino)uracil + Ammonia (R03459, EC 3.5.4.26). Catalysed by diaminohydroxyphosphoribosylaminopyrimidine deaminase / 5-amino-6-(5-phosphoribosylamino)uracil reductase: ribD (C1A40_18030).
(3) 5-Amino-6-(5'-phosphoribosylamino)uracil <=> 5-Amino-6-(5'-phospho-D-ribitylamino)uracil. 5-Amino-6-(5'-phospho-D-ribitylamino)uracil + NADP+ <=> 5-Amino-6-(5'-phosphoribosylamino)uracil + NADPH + H+ (R03458, EC 1.1.1.193). Catalysed by diaminohydroxyphosphoribosylaminopyrimidine deaminase / 5-amino-6-(5-phosphoribosylamino)uracil reductase: ribD.
(4) 5-Amino-6-(5'-phospho-D-ribitylamino)uracil <=> 5-Amino-6-(1-D-ribitylamino)uracil. Reaction R07280. No gene is listed for this step.
(5) New starting compound: D-Ribulose 5-phosphate <=> L-3,4-Dihydroxybutan-2-one 4-phosphate. D-Ribulose 5-phosphate <=> L-3,4-Dihydroxybutan-2-one 4-phosphate + Formate (R07281, EC 4.1.99.12). Catalysed by 3,4-dihydroxy 2-butanone 4-phosphate synthase / GTP cyclohydrolase II: ribB.
(6) 5-Amino-6-(1-D-ribitylamino)uracil + L-3,4-Dihydroxybutan-2-one 4-phosphate <=> 6,7-Dimethyl-8-(D-ribityl)lumazine. 5-Amino-6-(1-D-ribitylamino)uracil + L-3,4-Dihydroxybutan-2-one 4-phosphate <=> 6,7-Dimethyl-8-(D-ribityl)lumazine + 2 H2O + Orthophosphate (R04457, EC 2.5.1.78). Catalysed by 6,7-dimethyl-8-ribityllumazine synthase: C1A40_03385.
(7) 6,7-Dimethyl-8-(D-ribityl)lumazine <=> Riboflavin. 2 6,7-Dimethyl-8-(D-ribityl)lumazine <=> Riboflavin + 5-Amino-6-(1-D-ribitylamino)uracil (R00066, EC 2.5.1.9). Catalysed by riboflavin synthase: C1A40_06345.
(8) Riboflavin <=> FMN. ATP + Riboflavin <=> ADP + FMN (R00549, EC 2.7.1.26). Catalysed by riboflavin kinase / FMN adenylyltransferase: C1A40_04685.
(9) FMN <=> FAD. ATP + FMN <=> Diphosphate + FAD (R00161, EC 2.7.7.2). Catalysed by riboflavin kinase / FMN adenylyltransferase: C1A40_04685.

Pentose phosphate pathway (Pentose phosphate cycle) (module M00004, partly present):
(1) beta-D-Glucose 6-phosphate <=> D-Glucono-1,5-lactone 6-phosphate. Reaction R02736 or R10907. No gene is listed for this step.
(2) D-Glucono-1,5-lactone 6-phosphate <=> 6-Phospho-D-gluconate. D-Glucono-1,5-lactone 6-phosphate + H2O <=> 6-Phospho-D-gluconate (R02035, EC 3.1.1.31). Catalysed by 6-phosphogluconolactonase: C1A40_08105, C1A40_13110.
(3) 6-Phospho-D-gluconate <=> D-Ribulose 5-phosphate. Reaction R01528 or R10221. No gene is listed for this step.
(4) D-Ribulose 5-phosphate <=> D-Xylulose 5-phosphate. Reaction R01529 (C1A40_11250), as in step 4 of module M00007.
(5) From the product of step 3: D-Ribulose 5-phosphate <=> D-Ribose 5-phosphate. Reaction R01056 (C1A40_06615), as in step 5 of module M00007.
(6) D-Ribose 5-phosphate + D-Xylulose 5-phosphate <=> Sedoheptulose 7-phosphate + D-Glyceraldehyde 3-phosphate. Reaction R01641 (C1A40_08495, C1A40_16185), as in step 3 of module M00007.
(7) Sedoheptulose 7-phosphate + D-Glyceraldehyde 3-phosphate <=> D-Erythrose 4-phosphate + D-Fructose 6-phosphate. Reaction R08575 (fsa), as in step 2 of module M00007.
(8) D-Erythrose 4-phosphate + D-Xylulose 5-phosphate <=> D-Fructose 6-phosphate + D-Glyceraldehyde 3-phosphate. Reaction R01067 (C1A40_08495, C1A40_16185), as in step 1 of module M00007.
(9) D-Fructose 6-phosphate <=> alpha-D-Glucose 6-phosphate. Reaction R13199 (C1A40_04235), as in step 2 of module M00001.
(10) alpha-D-Glucose 6-phosphate <=> beta-D-Glucose 6-phosphate (R02739, EC 5.3.1.9). Catalysed by glucose-6-phosphate isomerase: C1A40_04235.

Menaquinone biosynthesis, chorismate (+ polyprenyl-PP) => menaquinol (module M00116, partly present):
(1) Chorismate <=> Isochorismate (R01717, EC 5.4.4.2). Catalysed by isochorismate synthase: C1A40_16875.
(2) Isochorismate <=> 2-Succinyl-5-enolpyruvyl-6-hydroxy-3-cyclohexene-1-carboxylate. Isochorismate + 2-Oxoglutarate <=> 2-Succinyl-5-enolpyruvyl-6-hydroxy-3-cyclohexene-1-carboxylate + CO2 (R08165, EC 2.2.1.9). Catalysed by 2-succinyl-5-enolpyruvyl-6-hydroxy-3-cyclohexene-1-carboxylate synthase: C1A40_16870.
(3) 2-Succinyl-5-enolpyruvyl-6-hydroxy-3-cyclohexene-1-carboxylate <=> (1R,6R)-6-Hydroxy-2-succinylcyclohexa-2,4-diene-1-carboxylate. Reaction R08166. No gene is listed for this step.
(4) (1R,6R)-6-Hydroxy-2-succinylcyclohexa-2,4-diene-1-carboxylate <=> 2-Succinylbenzoate. 2-Succinylbenzoate + H2O <=> (1R,6R)-6-Hydroxy-2-succinylcyclohexa-2,4-diene-1-carboxylate (R04031, EC 4.2.1.113). Catalysed by o-succinylbenzoate synthase: C1A40_14785.
(5) 2-Succinylbenzoate <=> 2-Succinylbenzoyl-CoA. ATP + 2-Succinylbenzoate + CoA <=> AMP + Diphosphate + 2-Succinylbenzoyl-CoA (R04030, EC 6.2.1.26). Catalysed by o-succinylbenzoate---CoA ligase: C1A40_14795.
(6) 2-Succinylbenzoyl-CoA <=> 1,4-Dihydroxy-2-naphthoyl-CoA. 2-Succinylbenzoyl-CoA <=> 1,4-Dihydroxy-2-naphthoyl-CoA + H2O (R07263, EC 4.1.3.36). Catalysed by naphthoate synthase: C1A40_14765.
(7) 1,4-Dihydroxy-2-naphthoyl-CoA <=> 1,4-Dihydroxy-2-naphthoate. 1,4-Dihydroxy-2-naphthoyl-CoA + H2O <=> 1,4-Dihydroxy-2-naphthoate + CoA (R07262, EC 3.1.2.28). Catalysed by 1,4-dihydroxy-2-naphthoyl-CoA hydrolase: C1A40_16880.
(8) 1,4-Dihydroxy-2-naphthoate + all-trans-Polyprenyl diphosphate <=> Demethylmenaquinol. all-trans-Polyprenyl diphosphate + 1,4-Dihydroxy-2-naphthoate <=> Demethylmenaquinol + Diphosphate + CO2 (R10757, EC 2.5.1.74). Catalysed by 1,4-dihydroxy-2-naphthoate polyprenyltransferase: menA (C1A40_14770).
(9) Demethylmenaquinol <=> Menaquinol. Demethylmenaquinol + S-Adenosyl-L-methionine <=> Menaquinol + S-Adenosyl-L-homocysteine (R09736, EC 2.1.1.163). Catalysed by demethylmenaquinone methyltransferase / 2-methoxy-6-polyprenyl-1,4-benzoquinol methylase: C1A40_11320.

Pimeloyl-ACP biosynthesis, BioC-BioH pathway, malonyl-ACP => pimeloyl-ACP (module M00572, partly present):
(1) Malonyl-[acyl-carrier protein] <=> Malonyl-[acp] methyl ester. Reaction R09543. No gene is listed for this step.
(2) Malonyl-[acp] methyl ester <=> 3-Ketoglutaryl-[acp] methyl ester. Malonyl-[acp] methyl ester + Malonyl-[acyl-carrier protein] <=> 3-Ketoglutaryl-[acp] methyl ester + CO2 + Acyl-carrier protein (R10115, EC 2.3.1.179, 2.3.1.41). Catalysed by 3-oxoacyl-[acyl-carrier-protein] synthase I: C1A40_07470, C1A40_11195; 3-oxoacyl-[acyl-carrier-protein] synthase II: fabF, C1A40_11210.
(3) 3-Ketoglutaryl-[acp] methyl ester <=> 3-Hydroxyglutaryl-[acp] methyl ester. 3-Ketoglutaryl-[acp] methyl ester + NADPH + H+ <=> 3-Hydroxyglutaryl-[acp] methyl ester + NADP+ (R10116, EC 1.1.1.100). Catalysed by 3-oxoacyl-[acyl-carrier protein] reductase: C1A40_02565, C1A40_07475, fabG.
(4) 3-Hydroxyglutaryl-[acp] methyl ester <=> Enoylglutaryl-[acp] methyl ester. 3-Hydroxyglutaryl-[acp] methyl ester <=> Enoylglutaryl-[acp] methyl ester + H2O (R10117, EC 4.2.1.59). Catalysed by 3-hydroxyacyl-[acyl-carrier-protein] dehydratase: C1A40_11235.
(5) Enoylglutaryl-[acp] methyl ester <=> Glutaryl-[acp] methyl ester. Enoylglutaryl-[acp] methyl ester + NADPH + H+ <=> Glutaryl-[acp] methyl ester + NADP+ (R10118, EC 1.3.1.10). Catalysed by enoyl-[acyl-carrier protein] reductase I: C1A40_17955.
(6) Glutaryl-[acp] methyl ester <=> 3-Ketopimeloyl-[acp] methyl ester. Glutaryl-[acp] methyl ester + Malonyl-[acyl-carrier protein] <=> 3-Ketopimeloyl-[acp] methyl ester + CO2 + Acyl-carrier protein (R10119, EC 2.3.1.179, 2.3.1.41). Catalysed by 3-oxoacyl-[acyl-carrier-protein] synthase I: C1A40_07470, C1A40_11195; 3-oxoacyl-[acyl-carrier-protein] synthase II: fabF, C1A40_11210.
(7) 3-Ketopimeloyl-[acp] methyl ester <=> 3-Hydroxypimeloyl-[acp] methyl ester. 3-Ketopimeloyl-[acp] methyl ester + NADPH + H+ <=> 3-Hydroxypimeloyl-[acp] methyl ester + NADP+ (R10120, EC 1.1.1.100). Catalysed by 3-oxoacyl-[acyl-carrier protein] reductase: C1A40_02565, C1A40_07475, fabG.
(8) 3-Hydroxypimeloyl-[acp] methyl ester <=> Enoylpimeloyl-[acp] methyl ester. 3-Hydroxypimeloyl-[acp] methyl ester <=> Enoylpimeloyl-[acp] methyl ester + H2O (R10121, EC 4.2.1.59). Catalysed by 3-hydroxyacyl-[acyl-carrier-protein] dehydratase: C1A40_11235.
(9) Enoylpimeloyl-[acp] methyl ester <=> Pimeloyl-[acyl-carrier protein] methyl ester. Enoylpimeloyl-[acp] methyl ester + NADPH + H+ <=> Pimeloyl-[acyl-carrier protein] methyl ester + NADP+ (R10122, EC 1.3.1.10). Catalysed by enoyl-[acyl-carrier protein] reductase I: C1A40_17955.
(10) Pimeloyl-[acyl-carrier protein] methyl ester <=> Pimeloyl-[acyl-carrier protein]. Reaction R09725. No gene is listed for this step.

Methionine biosynthesis, aspartate => homoserine => methionine (module M00017, partly present):
(1) L-Aspartate <=> 4-Phospho-L-aspartate. Reaction R00480 (C1A40_04575, C1A40_08920, C1A40_09645, C1A40_15200), as in step 1 of module M00527.
(2) 4-Phospho-L-aspartate <=> L-Aspartate 4-semialdehyde. Reaction R02291 (C1A40_07270), as in step 2 of module M00527.
(3) L-Aspartate 4-semialdehyde <=> L-Homoserine. Reaction R01773 (C1A40_09645, C1A40_15200), as in step 3 of module M00018. Alternatively: Reaction R01775 (C1A40_09645, C1A40_15200), as in step 3 of module M00018.
(4) L-Homoserine <=> O-Succinyl-L-homoserine. Reaction R01777. No gene is listed for this step.
(5) O-Succinyl-L-homoserine <=> L-Cystathionine. Reaction R03260. No gene is listed for this step.
(6) From the product of step 3: L-Homoserine <=> O-Phospho-L-homoserine. Reaction R01771 (C1A40_15195), as in step 4 of module M00018.
(7) O-Phospho-L-homoserine <=> L-Cystathionine. Reaction R13363. No gene is listed for this step.
(8) L-Cystathionine <=> L-Homocysteine. Reaction R01286. No gene is listed for this step.
(9) L-Homocysteine <=> L-Methionine. 5-Methyltetrahydrofolate + L-Homocysteine <=> Tetrahydrofolate + L-Methionine (R00946, EC 2.1.1.13). Catalysed by 5-methyltetrahydrofolate--homocysteine methyltransferase: C1A40_09720, metH (C1A40_09730). Alternatively: 5-Methyltetrahydropteroyltri-L-glutamate + L-Homocysteine <=> Tetrahydropteroyltri-L-glutamate + L-Methionine (R04405, EC 2.1.1.14). Catalysed by 5-methyltetrahydropteroyltriglutamate--homocysteine methyltransferase: C1A40_12360.

Cobalamin biosynthesis, cobyrinate a,c-diamide => cobalamin (module M00122, partly present):
(1) Cob(II)yrinate a,c diamide <=> Adenosyl cobyrinate a,c diamide. 2 ATP + 2 Cob(II)yrinate a,c diamide + [Reduced NADPH---hemoprotein reductase] <=> 2 Triphosphate + 2 Adenosyl cobyrinate a,c diamide + [Oxidized NADPH---hemoprotein reductase] (R12184, EC 2.5.1.17). Catalysed by cob(I)alamin adenosyltransferase: C1A40_01575.
(2) Adenosyl cobyrinate a,c diamide <=> Adenosyl cobyrinate hexaamide. Reaction R05225. No gene is listed for this step.
(3) Adenosyl cobyrinate hexaamide <=> Adenosyl cobinamide. Reaction R07302. No gene is listed for this step.
(4) Adenosyl cobinamide <=> Adenosyl cobinamide phosphate. Adenosyl cobinamide + ATP <=> Adenosyl cobinamide phosphate + ADP (R05221, EC 2.7.1.156). Catalysed by adenosylcobinamide kinase / adenosylcobinamide-phosphate guanylyltransferase: C1A40_01175. Alternatively: Adenosyl cobinamide + GTP <=> Adenosyl cobinamide phosphate + GDP (R06558, EC 2.7.1.156). Catalysed by adenosylcobinamide kinase / adenosylcobinamide-phosphate guanylyltransferase: C1A40_01175.
(5) Adenosyl cobinamide phosphate <=> Adenosine-GDP-cobinamide. Adenosyl cobinamide phosphate + GTP <=> Adenosine-GDP-cobinamide + Diphosphate (R05222, EC 2.7.7.62). Catalysed by adenosylcobinamide kinase / adenosylcobinamide-phosphate guanylyltransferase: C1A40_01175.
(6) New starting compound: Dimethylbenzimidazole <=> N1-(5-Phospho-alpha-D-ribosyl)-5,6-dimethylbenzimidazole. Nicotinate D-ribonucleotide + Dimethylbenzimidazole <=> Nicotinate + N1-(5-Phospho-alpha-D-ribosyl)-5,6-dimethylbenzimidazole + H+ (R04148, EC 2.4.2.21). Catalysed by nicotinate-nucleotide--dimethylbenzimidazole phosphoribosyltransferase: cobT (C1A40_01180).
(7) N1-(5-Phospho-alpha-D-ribosyl)-5,6-dimethylbenzimidazole <=> alpha-Ribazole. N1-(5-Phospho-alpha-D-ribosyl)-5,6-dimethylbenzimidazole + H2O <=> alpha-Ribazole + Orthophosphate (R04594, EC 3.1.3.73). Catalysed by alpha-ribazole phosphatase: cobC (C1A40_01190).
(8) Adenosine-GDP-cobinamide + alpha-Ribazole <=> Cobamide coenzyme. Cobamide coenzyme + GMP <=> Adenosine-GDP-cobinamide + alpha-Ribazole (R05223, EC 2.7.8.26). Catalysed by adenosylcobinamide-GDP ribazoletransferase: C1A40_01185.

Siroheme biosynthesis, glutamyl-tRNA => siroheme (module M00846, partly present):
(1) L-Glutamyl-tRNA(Glu) <=> (S)-4-Amino-5-oxopentanoate. Reaction R04109 (hemA), as in step 2 of module M00121.
(2) (S)-4-Amino-5-oxopentanoate <=> 5-Aminolevulinate. Reaction R02272 (hemL), as in step 3 of module M00121.
(3) 5-Aminolevulinate <=> Porphobilinogen. Reaction R00036 (C1A40_07065), as in step 4 of module M00121.
(4) Porphobilinogen <=> Hydroxymethylbilane. Reaction R00084 (C1A40_07035), as in step 5 of module M00121.
(5) Hydroxymethylbilane <=> Uroporphyrinogen III. Reaction R03165 (C1A40_09280), as in step 6 of module M00121.
(6) Uroporphyrinogen III <=> Precorrin 2. 2 S-Adenosyl-L-methionine + Uroporphyrinogen III <=> 2 S-Adenosyl-L-homocysteine + Precorrin 2 (R03194, EC 2.1.1.107). Catalysed by uroporphyrin-III C-methyltransferase: cobA (C1A40_09695).
(7) Precorrin 2 <=> Sirohydrochlorin. Precorrin 2 + NAD+ <=> Sirohydrochlorin + NADH + H+ (R03947, EC 1.3.1.76). Catalysed by precorrin-2 dehydrogenase: C1A40_09700.
(8) Sirohydrochlorin <=> Siroheme. Reaction R02864. No gene is listed for this step.

NAD biosynthesis, tryptophan => quinolinate => NAD (module M00912, partly present):
(1) L-Tryptophan <=> L-Formylkynurenine. L-Tryptophan + Oxygen <=> L-Formylkynurenine (R00678, EC 1.13.11.11). Catalysed by tryptophan 2,3-dioxygenase: C1A40_04245.
(2) L-Formylkynurenine <=> L-Kynurenine. Reaction R01959. No gene is listed for this step.
(3) L-Kynurenine <=> 3-Hydroxy-L-kynurenine. L-Kynurenine + Oxygen + NADPH + H+ <=> 3-Hydroxy-L-kynurenine + NADP+ + H2O (R01960, EC 1.14.13.9). Catalysed by kynurenine 3-monooxygenase: C1A40_02550.
(4) 3-Hydroxy-L-kynurenine <=> 3-Hydroxyanthranilate. 3-Hydroxy-L-kynurenine + H2O <=> 3-Hydroxyanthranilate + L-Alanine (R02668, EC 3.7.1.3). Catalysed by kynureninase: kynU (C1A40_02545).
